EMBL GEMs Butyrivibrio proteoclasticus B316: Galactose metabolism
Organism: Butyrivibrio proteoclasticus B316
4 reactions and 3 genes.
The model file names no subsystems; reactions are grouped by the subsystem or pathway that their identifiers have in BiGG, VMH, KEGG or MetaCyc, so a group may be only a fragment of its pathway.

1. Galactose 1 phosphate uridylyltransferase (GALT), EC 2.7.7.64
   Alpha-D-Galactose 1-phosphate + H+ + UTP <-> Diphosphate + UDPgalactose  (cytosol)
   Genes: WP_013282225.1

2. Raffinose galactohydrolase (RAFGH), EC 3.2.1.22
   H2O + Raffinose -> D-Galactose + Sucrose  (cytosol)
   Genes: WP_013280187.1

3. Beta-glucuronidase (tryptophanyl) (GLCAASE3)
   H2O + Tryptophanyl-beta-D-glucuronide -> D-Glucuronate + H+ + L-Tryptophan  (cytosol)
   Genes: WP_013280090.1

4. Glucuronosyltransferase (tryptophanyl) (GLCURT)
   L-Tryptophan + UDP-D-glucuronate <-> UDP + Tryptophanyl-beta-D-glucuronide  (cytosol)